One subsystem of EMBL GEMs Parvimonas micra KCOM 1535 ChDC B708, a genome-scale metabolic model of Parvimonas micra KCOM 1535 ChDC B708: 6 reactions and 5 genes.
The model file names no subsystems; reactions are grouped by the subsystem or pathway that their identifiers have in BiGG, VMH, KEGG or MetaCyc, so a group may be only a fragment of its pathway.

- Acetate + ATP <-> Acetyl phosphate + ADP in the cytosol. Acetate kinase (EC 2.7.2.15), encoded by WP_041953630.1.
- Acetyl-CoA + Phosphate <-> Acetyl phosphate + Coenzyme A in the cytosol. Phosphotransacetylase (EC 2.3.1.8), encoded by WP_041953201.1.
- D-Lactate + Nicotinamide adenine dinucleotide <-> H+ + Nicotinamide adenine dinucleotide - reduced + Pyruvate in the cytosol. D-lactate dehydrogenase (EC 1.1.1.28), no gene assigned.
- Coenzyme A + Pyruvate -> Acetyl-CoA + Formate in the cytosol. Pyruvate formate lyase (EC 2.3.1.54), encoded by WP_041953311.1 or (pflA and WP_041953311.1).
- Acetaldehyde + H+ + Nicotinamide adenine dinucleotide - reduced -> Ethanol + Nicotinamide adenine dinucleotide in the cytosol. Alcohol dehydrogenase  reverse rxn  acetaldehyde   ethanol (EC 1.1.1.71), encoded by WP_041953310.1.
- Ethanol + Nicotinamide adenine dinucleotide <-> Acetaldehyde + H+ + Nicotinamide adenine dinucleotide - reduced in the cytosol. Alcohol dehydrogenase (ethanol) (EC 1.1.1.71), encoded by WP_041953310.1.

Genes: WP_041953630.1, WP_041953310.1, WP_041953311.1, pflA, WP_041953201.1

Subsystem: Pyruvate metabolism